One subsystem of AGORA2 Clostridium acetobutylicum EA 2018, a genome-scale metabolic model of Clostridium acetobutylicum EA 2018, version 2.01: 9 reactions and 12 genes.

reaction | equation | compartment | EC | gene rule | PMID
Acetyl Coenzyme A C-Acetyltransferase | 2 Acetyl-CoA <-> Acetoacetyl-CoA + CoA | cytosol | 2.3.1.9 | CEA_RS14720 or CEA_RS19560 | -
anthranilate synthase | chorismate + L-glutamine -> anthranilate + L-glutamate + H+ + Pyruvate | cytosol | 4.1.3.27 | 863638.3.3197_1.peg | -
anthranilate phosphoribosyltransferase | anthranilate + 5-Phospho-alpha-D-ribose 1-diphosphate -> Diphosphate + N-(5-Phospho-D-ribosyl)anthranilate | cytosol | 2.4.2.18 | 863638.3.3195_5.peg | -
phosphoribosylanthranilate isomerase | N-(5-Phospho-D-ribosyl)anthranilate <-> 1-(2-Carboxyphenylamino)-1-deoxy-D-ribulose 5-phosphate | cytosol | 5.3.1.24 | 863638.3.3193_6.peg | -
indole-3-glycerol-phosphate synthase | 1-(2-Carboxyphenylamino)-1-deoxy-D-ribulose 5-phosphate + H+ -> C-(3-Indolyl)-glycerol 3-phosphate + CO2 + H2O | cytosol | 4.1.1.48 | 863638.3.3194_9.peg | -
tryptophan synthase (indoleglycerol phosphate) | C-(3-Indolyl)-glycerol 3-phosphate + L-serine -> Glyceraldehyde 3-phosphate + H2O + L-tryptophan | cytosol | 4.2.1.20 | 863638.3.3191_10.peg or 863638.3.3192_11.peg | -
(1S,2R)-1-C-(indol-3-yl)glycerol 3-phosphate | C-(3-Indolyl)-glycerol 3-phosphate <-> Glyceraldehyde 3-phosphate + Indole | cytosol | 4.2.1.20 | CEA_RS16140 and CEA_RS16145 | -
tryptophan synthase (indole) | Indole + L-serine -> H2O + L-tryptophan | cytosol | 4.2.1.122, 4.2.1.20 | CEA_RS16145 and CEA_RS16140 | -
anthranilate synthase 2 | chorismate + Ammonium -> anthranilate + H2O + H+ + Pyruvate | cytosol | 4.1.3.27 | CEA_RS16165 and CEA_RS16170 | -

Subsystem: Tryptophan metabolism